Hyphomicrobium-nitrativorans (paromita98/RECONSTRUCTION-OF-GENOME-SCALE-METABOLIC-MODEL): cholesterol degradation to androstenedione I (cholesterol oxidase)
Organism: Hyphomicrobium nitrativorans
38 reactions and 2 genes.

1. Succinyl-CoA:acetyl-CoA C-acyltransferase, EC 2.3.1.9, 2.3.1.16
   CoA + 3-Oxoadipyl-CoA -> Acetyl-CoA + Succinyl-CoA  (cytosol)
   Genes: NC_022997_1_2401796_2400543
   KEGG R00829; MetaNetX MNXR94967

2. acetyl-CoA:propanoyl-CoA 2-C-acetyltransferase, EC 2.3.1.9, 2.3.1.16
   Acetyl-CoA + Propionyl-CoA <-> CoA + 2-Methylacetoacetyl-CoA  (cytosol)
   Genes: NC_022997_1_2401796_2400543
   KEGG R00927; MetaNetX MNXR95195

3. butanoyl-CoA:acetyl-CoA C-butanoyltransferase, EC 2.3.1.9, 2.3.1.16
   Acetyl-CoA + Butyryl-CoA <-> CoA + 3-Oxohexanoyl-CoA  (cytosol)
   Genes: NC_022997_1_2401796_2400543
   KEGG R01177; MetaNetX MNXR95196

4. (S)-Hydroxyhexanoyl-CoA:NAD+ oxidoreductase, EC 1.1.1.35
   NAD + (S)-Hydroxyhexanoyl-CoA <-> H+ + NADH + 3-Oxohexanoyl-CoA  (cytosol)
   Genes: NC_022997_1_2403866_2401920
   KEGG R04748; MetaNetX MNXR100543

5. Octanoyl-CoA:acetyl-CoA C-acyltransferase, EC 2.3.1.9, 2.3.1.16
   Acetyl-CoA + Octanoyl-CoA <-> CoA + 3-Oxodecanoyl-CoA  (cytosol)
   Genes: NC_022997_1_2401796_2400543
   KEGG R03778; MetaNetX MNXR95198

6. (S)-Hydroxydecanoyl-CoA:NAD+ oxidoreductase, EC 1.1.1.35
   NAD + (S)-Hydroxydecanoyl-CoA <-> H+ + NADH + 3-Oxodecanoyl-CoA  (cytosol)
   Genes: NC_022997_1_2403866_2401920
   KEGG R04743; MetaNetX MNXR100545

7. myristoyl-CoA:acetylCoA C-myristoyltransferase, EC 2.3.1.9, 2.3.1.16
   Acetyl-CoA + Myristoyl-CoA <-> CoA + 3-Oxopalmitoyl-CoA  (cytosol)
   Genes: NC_022997_1_2401796_2400543
   KEGG R03991; MetaNetX MNXR95203

8. (S)-3-Hydroxyhexadecanoyl-CoA:NAD+ oxidoreductase, EC 1.1.1.35
   NAD + (S)-3-Hydroxyhexadecanoyl-CoA <-> H+ + NADH + 3-Oxopalmitoyl-CoA  (cytosol)
   Genes: NC_022997_1_2403866_2401920
   KEGG R04737; MetaNetX MNXR100548

9. Decanoyl-CoA:acetyl-CoA C-acyltransferase, EC 2.3.1.9, 2.3.1.16
   Acetyl-CoA + Decanoyl-CoA <-> CoA + 3-Oxododecanoyl-CoA  (cytosol)
   Genes: NC_022997_1_2401796_2400543
   KEGG R04742; MetaNetX MNXR95200

10. (S)-3-Hydroxydodecanoyl-CoA:NAD+ oxidoreductase, EC 1.1.1.35
   NAD + (S)-3-Hydroxydodecanoyl-CoA <-> H+ + NADH + 3-Oxododecanoyl-CoA  (cytosol)
   Genes: NC_022997_1_2403866_2401920
   KEGG R04741; MetaNetX MNXR100546

11. Hexanoyl-CoA:acetyl-CoA C-acyltransferase, EC 2.3.1.9, 2.3.1.16
   Acetyl-CoA + Hexanoyl-CoA <-> CoA + 3-Oxooctanoyl-CoA  (cytosol)
   Genes: NC_022997_1_2401796_2400543
   KEGG R04747; MetaNetX MNXR109092

12. (S)-Hydroxyoctanoyl-CoA:NAD+ oxidoreductase, EC 1.1.1.35
   NAD + (S)-Hydroxyoctanoyl-CoA <-> H+ + NADH + 3-Oxooctanoyl-CoA  (cytosol)
   Genes: NC_022997_1_2403866_2401920
   KEGG R04745; MetaNetX MNXR100544

13. rxn03796, EC 2.3.1.9, 2.3.1.16
   CoA + Benzoyl acetyl-CoA <-> H+ + Acetyl-CoA + Benzoyl-CoA  (cytosol)
   Genes: NC_022997_1_2401796_2400543
   KEGG R05506; MetaNetX MNXR109642

14. Acyl-CoA:acetyl-CoA C-acyltransferase, EC 2.3.1.9, 2.3.1.16
   Acetyl-CoA + Acyl-CoA <-> CoA + 3-Oxoacyl-CoA  (cytosol)
   Genes: NC_022997_1_2401796_2400543
   KEGG R00391; MetaNetX MNXR100928

15. (3S)-3-Hydroxyacyl-CoA:NAD+ oxidoreductase, EC 1.1.1.35
   NAD + (S)-3-Hydroxyacyl-CoA <-> H+ + NADH + 3-Oxoacyl-CoA  (cytosol)
   Genes: NC_022997_1_2403866_2401920
   KEGG R01778; MetaNetX MNXR100551

16. Lauroyl-CoA:acetyl-CoA C-acyltransferase, EC 2.3.1.9, 2.3.1.16
   Acetyl-CoA + Lauroyl-CoA <-> CoA + 3-Oxotetradecanoyl-CoA  (cytosol)
   Genes: NC_022997_1_2401796_2400543
   KEGG R03858; MetaNetX MNXR95201

17. (S)-3-Hydroxytetradecanoyl-CoA:NAD+ oxidoreductase, EC 1.1.1.35
   H+ + NADH + 3-Oxotetradecanoyl-CoA -> NAD + (S)-3-Hydroxytetradecanoyl-CoA  (cytosol)
   Genes: NC_022997_1_2403866_2401920
   KEGG R04739; MetaNetX MNXR100547

18. rxn07681, EC 2.3.1.9, 2.3.1.16
   Acetyl-CoA + OPC6-CoA <-> CoA + 3-Oxo-OPC8-CoA  (cytosol)
   Genes: NC_022997_1_2401796_2400543
   KEGG R07891; MetaNetX MNXR111474

19. rxn07680, EC 1.1.1.35
   NAD + 3-Hydroxy-OPC8-CoA <-> H+ + NADH + 3-Oxo-OPC8-CoA  (cytosol)
   Genes: NC_022997_1_2403866_2401920
   KEGG R07890; MetaNetX MNXR111473

20. rxn07685, EC 2.3.1.9, 2.3.1.16
   Acetyl-CoA + OPC4-CoA <-> CoA + 3-Oxo-OPC6-CoA  (cytosol)
   Genes: NC_022997_1_2401796_2400543
   KEGG R07895; MetaNetX MNXR111478

21. rxn07684, EC 1.1.1.35
   NAD + 3-Hydroxy-OPC6-CoA <-> H+ + NADH + 3-Oxo-OPC6-CoA  (cytosol)
   Genes: NC_022997_1_2403866_2401920
   KEGG R07894; MetaNetX MNXR111477

22. rxn07689, EC 2.3.1.9, 2.3.1.16
   Acetyl-CoA + (+)-7-Isojasmonic acid CoA <-> CoA + 3-Oxo-OPC4-CoA  (cytosol)
   Genes: NC_022997_1_2401796_2400543
   KEGG R07899; MetaNetX MNXR111482

23. rxn07688, EC 1.1.1.35
   NAD + 3-Hydroxy-OPC4-CoA <-> H+ + NADH + 3-Oxo-OPC4-CoA  (cytosol)
   Genes: NC_022997_1_2403866_2401920
   KEGG R07898; MetaNetX MNXR111481

24. rxn07727, EC 2.3.1.9, 2.3.1.16
   Acetyl-CoA + (4Z,7Z,10Z,13Z,16Z,19Z)-Docosahexaenoyl-CoA <-> CoA + (6Z,9Z,12Z,15Z,18Z,21Z)-3-Oxotetracosahexa-6,9,12,15,18,21-enoyl-CoA  (cytosol)
   Genes: NC_022997_1_2401796_2400543
   KEGG R07937; MetaNetX MNXR111520

25. rxn07743, EC 2.3.1.9, 2.3.1.16
   Acetyl-CoA + (4Z,7Z,10Z,13Z,16Z)-Docosapentaenoyl-CoA <-> CoA + (6Z,9Z,12Z,15Z,18Z)-3-Oxotetracosapenta-6,9,12,15,18-enoyl-CoA  (cytosol)
   Genes: NC_022997_1_2401796_2400543
   KEGG R07953; MetaNetX MNXR111536

26. 7-methyl-3-oxo-6-octenoyl-CoA:acetyl-CoA C-acyltransferase, EC 2.3.1.9, 2.3.1.16
   CoA + 7-Methyl-3-oxo-6-octenoyl-CoA <-> Acetyl-CoA + 5-Methylhex-4-enoyl-CoA  (cytosol)
   Genes: NC_022997_1_2401796_2400543
   KEGG R08091; MetaNetX MNXR111670

27. 3-methylcrotonyl-CoA:acetyl-CoA C-acyltransferase, EC 2.3.1.9, 2.3.1.16
   CoA + 5-Methyl-3-oxo-4-hexenoyl-CoA <-> H+ + Acetyl-CoA + Dimethylacryloyl-CoA  (cytosol)
   Genes: NC_022997_1_2401796_2400543
   KEGG R08095; MetaNetX MNXR111674

28. (S)-3-Hydroxybutanoyl-CoA:NAD+ oxidoreductase, EC 1.1.1.35
   NAD + (S)-3-Hydroxybutyryl-CoA <-> H+ + NADH + Acetoacetyl-CoA  (cytosol)
   Genes: NC_022997_1_2403866_2401920
   KEGG R01975; MetaNetX MNXR100541

29. 3alpha,7alpha,24-trihydroxy-5beta-cholestanoyl-CoA:NAD+ oxidoreductase, EC 1.1.1.35
   NAD + 3alpha,7alpha,24-Trihydroxy-5beta-cholestanoyl-CoA <-> H+ + NADH + 3alpha,7alpha-Dihydroxy-5beta-24-oxocholestanoyl-CoA  (cytosol)
   Genes: NC_022997_1_2403866_2401920
   KEGG R04810; MetaNetX MNXR109134

30. acetyl-CoA C-acyltransferase, putative / 3-ketoacyl-CoA thiolase, putative, EC 2.3.1.9, 2.3.1.16
   CoA + 3alpha,7alpha-Dihydroxy-5beta-24-oxocholestanoyl-CoA -> Propionyl-CoA + Chenodeoxyglycocholoyl-CoA  (cytosol)
   Genes: NC_022997_1_2401796_2400543

31. 3alpha,7alpha,12alpha,24-tetrahydroxy-5beta-cholestanoyl-CoA:NAD+ oxidoreductase, EC 1.1.1.35
   NAD + 3alpha,7alpha,12alpha,24-Tetrahydroxy-5beta-cholestanoyl-CoA <-> H+ + NADH + 3alpha,7alpha,12alpha-Trihydroxy-5beta-24-oxocholestanoyl-CoA  (cytosol)
   Genes: NC_022997_1_2403866_2401920
   KEGG R04812; MetaNetX MNXR109136

32. 3alpha,7alpha,12alpha,24-tetrahydroxy-5beta-cholestanoyl-CoA:NAD+ oxidoreductase, EC 1.1.1.35
   NAD + (24R,25R)-3alpha,7alpha,12alpha,24-Tetrahydroxy-5beta-cholestan-26- oyl-CoA <-> H+ + NADH + 3alpha,7alpha,12alpha-Trihydroxy-5beta-24-oxocholestanoyl-CoA  (cytosol)
   Genes: NC_022997_1_2403866_2401920

33. (3S)-3-Hydroxyacyl-CoA:NAD+ oxidoreductase, EC 1.1.1.35
   NAD + (Hydroxymethylphenyl)succinyl-CoA <-> H+ + NADH + Benzoylsuccinyl-CoA  (cytosol)
   Genes: NC_022997_1_2403866_2401920
   KEGG R05575; MetaNetX MNXR109693

34. (S)-3-hydroxyacyl-CoA:NAD+ oxidoreductase, EC 1.1.1.35
   H+ + NADH + 3-Oxoadipyl-CoA -> NAD + (3S)-3-Hydroxyadipyl-CoA  (cytosol)
   Genes: NC_022997_1_2403866_2401920
   KEGG R06941; MetaNetX MNXR100555

35. 3-hydroxy-5-methylhex-4-enoyl-CoA:NAD+ oxidoreductase, EC 1.1.1.35
   NAD + 3-Hydroxy-5-methylhex-4-enoyl-CoA <-> H+ + NADH + 5-Methyl-3-oxo-4-hexenoyl-CoA  (cytosol)
   Genes: NC_022997_1_2403866_2401920
   KEGG R08094; MetaNetX MNXR111673

36. 3-hydroxyacyl-CoA dehydrogenase (3-oxooctadecanoyl-CoA), EC 1.1.1.35
   NAD + (S)-3-Hydroxyoctadecanoyl-CoA -> H+ + NADH + 3-Oxostearoyl-CoA  (cytosol)
   Genes: NC_022997_1_2403866_2401920

37. 3-ketoacyl-CoA thiolase, EC 2.3.1.9, 2.3.1.16
   CoA + 3-Oxostearoyl-CoA -> H+ + Acetyl-CoA + Palmitoyl-CoA  (cytosol)
   Genes: NC_022997_1_2401796_2400543

38. 3-Hydroxy-2-methylpropanoate:NAD+ oxidoreductase, EC 1.1.1.35
   NAD + (2R)-3-hydroxy-2-methylpropanoate <-> H+ + NADH + (2S)-2-methyl-3-oxopropanoate  (cytosol)
   Genes: NC_022997_1_2403866_2401920